Glycolysis/Gluconeogenesis in Corynebacterium glutamicum ATCC 13032
Subsystem of eciCG875 (xueliang20/MPECMM), a genome-scale metabolic model of Corynebacterium glutamicum ATCC 13032. It holds 17 reactions and 24 genes.
The model file names no subsystems; reactions are grouped by the subsystem or pathway that their identifiers have in BiGG, VMH, KEGG or MetaCyc, so a group may be only a fragment of its pathway.

- ATP + D-Glucose -> H+ + ADP + D-Glucose 6-phosphate in the cytosol. hexokinase (D-glucose:ATP) (EC 2.7.1.2), encoded by cg2399. Closed in the default model.
- D-Glucose 6-phosphate -> D-Fructose 6-phosphate in the cytosol. glucose-6-phosphate isomerase (EC 5.3.1.9), encoded by cg0973. Closed in the default model.
- ATP + D-Fructose 6-phosphate -> H+ + ADP + D-Fructose 1,6-bisphosphate in the cytosol. phosphofructokinase (EC 2.7.1.11), encoded by cg1409. Closed in the default model.
- D-Fructose 1,6-bisphosphate -> Dihydroxyacetone phosphate + Glyceraldehyde 3-phosphate in the cytosol. fructose-bisphosphate aldolase (EC 4.1.2.13), encoded by cg3068. Closed in the default model.
- Dihydroxyacetone phosphate -> Glyceraldehyde 3-phosphate in the cytosol. triose-phosphate isomerase (EC 5.3.1.1), encoded by cg1789. Closed in the default model.
- Phosphate + Nicotinamide adenine dinucleotide + Glyceraldehyde 3-phosphate -> H+ + Nicotinamide adenine dinucleotide - reduced + 3-Phospho-D-glyceroyl phosphate in the cytosol. glyceraldehyde-3-phosphate dehydrogenase (EC 1.2.1.12), encoded by cg1069 or cg1791. Closed in the default model.
- ADP + 3-Phospho-D-glyceroyl phosphate -> ATP + 3-Phospho-D-glycerate in the cytosol. phosphoglycerate kinase (EC 2.7.2.3), encoded by cg1790. Closed in the default model.
- 3-Phospho-D-glycerate -> D-Glycerate 2-phosphate in the cytosol. phosphoglycerate mutase (EC 5.4.2.12), encoded by cg1204 or cg2455 or cg2581 or cg3506 or cg0482. Closed in the default model.
- D-Glycerate 2-phosphate -> H2O + Phosphoenolpyruvate in the cytosol. enolase (EC 4.2.1.11), encoded by cg1111. Closed in the default model.
- H+ + ADP + Phosphoenolpyruvate -> ATP + Pyruvate in the cytosol. pyruvate kinase (EC 2.7.1.40), encoded by cg2291 or cg3218. Closed in the default model.
- ATP + H2O + Pyruvate -> 2 H+ + Phosphate + AMP + Phosphoenolpyruvate in the cytosol. phosphoenolpyruvate synthase (EC 2.7.9.2), encoded by cg0642 and cg0645. Closed in the default model.
- H2O + D-Fructose 1,6-bisphosphate -> Phosphate + D-Fructose 6-phosphate in the cytosol. fructose-bisphosphatase (EC 3.1.3.11), encoded by cg1157. Closed in the default model.
- ADPglucose -> H+ + ADP + Glycogen C6H10O5 in the cytosol. glycogen synthase (ADPGlc) (EC 2.4.1.21), encoded by cg1268. Closed in the default model.
- Glycogen C6H10O5 -> branching glycogen in the cytosol. 1,4-alpha-glucan branching enzyme (glycogen -> bglycogen) (EC 2.4.1.18), encoded by cg1381.
- Phosphate + branching glycogen -> D-Glucose 1-phosphate in the cytosol. glycogen phosphorylase (EC 2.4.1.1), encoded by cg1479 or cg2289. Closed in the default model.
- ATP + H+ + D-Glucose 1-phosphate -> Diphosphate + ADPglucose in the cytosol. glucose-1-phosphate adenylyltransferase (EC 2.7.7.27), encoded by cg1269. Closed in the default model.
- Phosphate + Glycogen C6H10O5 -> D-Glucose 1-phosphate in the cytosol. glycogen phosphorylase (EC 2.4.1.1), encoded by cg1479 or cg2289. Closed in the default model.